EMBL GEMs Dehalococcoides mccartyi CG5: Membrane Lipid Metabolism
Organism: Dehalococcoides mccartyi CG5
8 reactions and 3 genes.
The model file names no subsystems; reactions are grouped by the subsystem or pathway that their identifiers have in BiGG, VMH, KEGG or MetaCyc, so a group may be only a fragment of its pathway.

1. Acetyl-CoA C-acetyltransferase (ACACT1r), EC 2.3.1.9
   2 Acetyl-CoA <-> Acetoacetyl-CoA + CoA  (cytosol)

2. Acetyl-CoA C-acyltransferase (butanoyl-CoA) (r) (ACACT2r), EC 2.3.1.9
   Acetyl-CoA + Butanoyl-CoA <-> 3-Oxohexanoyl-CoA + CoA  (cytosol)

3. Acetyl-CoA carboxylase (ACCOAC), EC 6.4.1.2
   Acetyl-CoA + ATP + Bicarbonate -> ADP + H+ + Malonyl-CoA + Phosphate  (cytosol)

4. Malonyl-CoA-ACP transacylase (MCOATA), EC 2.3.1.86
   Acyl carrier protein + Malonyl-CoA <-> CoA + Malonyl-[acyl-carrier protein]  (cytosol)
   Genes: WP_011309634.1 or (WP_011309634.1 and WP_011309637.1)

5. Beta-ketoacyl-ACP synthase (KAS14), EC 2.3.1.86
   Acetyl-ACP + H+ + Malonyl-[acyl-carrier protein] -> Acyl carrier protein + Acetoacetyl-ACP + CO2  (cytosol)
   Genes: WP_011309404.1

6. Acetyl-CoA ACP transacylase (ACOATA), EC 2.3.1.86
   Acyl carrier protein + Acetyl-CoA <-> Acetyl-ACP + CoA  (cytosol)
   Genes: WP_011309404.1

7. Beta-ketoacyl-ACP synthase (2) (KAS15), EC 2.3.1.180
   Acetyl-CoA + H+ + Malonyl-[acyl-carrier protein] -> Acetoacetyl-ACP + CO2 + CoA  (cytosol)
   Genes: WP_011309404.1

8. Malonyl-ACP decarboxylase (MACPD), EC 4.1.1.87
   H+ + Malonyl-[acyl-carrier protein] -> Acetyl-ACP + CO2  (cytosol)
   Genes: WP_011309404.1